Lactobacillus collinoides strain 237 (Tjmoutinho/Lactobacillus): Drug metabolism - cytochrome P450
Organism: Secundilactobacillus collinoides
3 reactions and 10 genes.
The model file names no subsystems; reactions are grouped by the subsystem or pathway that their identifiers have in BiGG, VMH, KEGG or MetaCyc, so a group may be only a fragment of its pathway.

- NAD + 4-Hydroxy-5-phenyltetrahydro-1,3-oxazin-2-one ⇌ NADH + H+ + 5-Phenyl-1,3-oxazinane-2,4-dione in the cytosol. 4-hydroxy-5-phenyltetrahydro-1,3-oxazin-2-one:NAD+ oxidoreductase (EC 1.1.1.1), encoded by 33960_._6_._peg_._1540 or 33960_._6_._peg_._2033 or 33960_._6_._peg_._2376 or 33960_._6_._peg_._2900 or 33960_._6_._peg_._3280 or 33960_._6_._peg_._3580 or 33960_._6_._peg_._3616 or 33960_._6_._peg_._3617 or 33960_._6_._peg_._655 or 33960_._6_._peg_._675.
- NADH + H+ + Aldophosphamide ⇌ NAD + Alcophosphamide in the cytosol. alcophosphamide:NAD+ oxidoreductase (EC 1.1.1.1), encoded by 33960_._6_._peg_._1540 or 33960_._6_._peg_._2033 or 33960_._6_._peg_._2376 or 33960_._6_._peg_._2900 or 33960_._6_._peg_._3280 or 33960_._6_._peg_._3580 or 33960_._6_._peg_._3616 or 33960_._6_._peg_._3617 or 33960_._6_._peg_._655 or 33960_._6_._peg_._675.
- NAD + 2-Phenyl-1,3-propanediol monocarbamate ⇌ NADH + H+ + 3-Carbamoyl-2-phenylpropionaldehyde in the cytosol. 2-phenyl-1,3-propanediol monocarbamate:NAD+ oxidoreductase (EC 1.1.1.1), encoded by 33960_._6_._peg_._1540 or 33960_._6_._peg_._2033 or 33960_._6_._peg_._2376 or 33960_._6_._peg_._2900 or 33960_._6_._peg_._3280 or 33960_._6_._peg_._3580 or 33960_._6_._peg_._3616 or 33960_._6_._peg_._3617 or 33960_._6_._peg_._655 or 33960_._6_._peg_._675.